Ascorbate and aldarate metabolism in Homo sapiens
Subsystem of Generic genome-scale metabolic model of Homo sapiens (QuantitativeBiology/ai-hackathon-humangem), a genome-scale metabolic model of Homo sapiens. It holds 15 reactions and 10 genes.

1. hydroxide to dehydroascorbic acid conversion
   hydroxide + monodehydroascorbate => dehydroascorbic acid + H2O  (cytosol)
   Evidence: PMID 11160563

2. ascorbate to dehydroascorbic acid conversion, EC 1.8.5.-
   ascorbate + lipoic acid <=> dehydroascorbic acid + dihydrolipoate  (cytosol)
   Evidence: PMID 11160563

3. glutaredoxin (dehydroascorbic acid)
   dehydroascorbic acid + H+ + NADPH => ascorbate + NADP+  (cytosol)
   Genes: GLRX2 or GLRX

4. ascorbate to dehydroascorbic acid conversion
   ascorbate + 2 H+ + 2 O2- => dehydroascorbic acid + 2 H2O2  (cytosol)

5. glutathione:dehydroascorbate oxidoreductase
   dehydroascorbic acid + 2 GSH => ascorbate + GSSG  (cytosol)

6. L-Dehydroascorbate lactonohydrolase
   dehydroascorbic acid + H2O => 2,3-diketo-L-gulonate  (cytosol)

7. 2,3-diketo-L-gulonate decarboxylation
   2,3-diketo-L-gulonate + H2O => CO2 + L-lyxonate  (cytosol)

8. 2,3-diketo-L-gulonate decarboxylation
   2,3-diketo-L-gulonate + H2O => CO2 + L-xylonate  (cytosol)

9. 2,3-diketo-L-gulonate to oxalate conversion
   2,3-diketo-L-gulonate + H2O2 => 2 H+ + oxalate + threonate  (cytosol)

10. 2,3-diketo-L-gulonate hydrolysis
   2,3-diketo-L-gulonate + H2O => H+ + L-erythrulose + oxalate  (cytosol)

11. sterol esterase (lipoyllysine), EC 3.1.1.13
   H2O + lipoyllysine <=> lipoic acid + lysine  (cytosol)
   Genes: LIPA or CEL
   Evidence: PMID 2502979

12. D-glucurono-6,3-lactone hydrolysis
   D-glucurono-6,3-lactone + H2O <=> glucuronate + H+  (endoplasmic reticulum)

13. L-Gulono-1,4-lactone lactonohydrolase, EC 3.1.1.17
   H2O + L-gulono-1,4-lactone <=> H+ + L-gulonate  (endoplasmic reticulum)
   Genes: RGN

14. D-glucurono-6,3-lactone reduction
   D-glucurono-6,3-lactone + H+ + NADPH <=> L-gulono-1,4-lactone + NADP+  (cytosol)

15. D-Glucuronolactone:NAD+ oxidoreductase, EC 1.2.1.3
   D-glucurono-6,3-lactone + 2 H2O + NAD+ => D-glucarate + 3 H+ + NADH  (cytosol)
   Genes: ALDH3A2 or ALDH2 or ALDH1B1 or ALDH9A1 or ALDH7A1